ecModel (SysBioChalmers/EnzymeConstrained_humanModels): Arachidonic acid metabolism (part 3 of 3)
Organism: Homo sapiens
550 reactions and 57 genes.

334. (No1) (HMR_0995No1)
   5.2659e-08 prot_P35354 [extracellular] + pmet_HMR_0995 [cytosol] → 15(R)-HETE [cytosol] + H2O [cytosol] + NADP+ [cytosol]
   Genes: PTGS2

335. (No1) (HMR_0998No1)
   15(R)-HETE [cytosol] + O2 [cytosol] + 0.034722 prot_P09917 [extracellular] → (5S,6S)-epoxy-(15R)-hydroxy-ETE [cytosol] + H2O [cytosol]
   Genes: ALOX5

336. (No1) (HMR_1002No1)
   (5S,6S)-epoxy-(15R)-hydroxy-ETE [cytosol] + H2O [cytosol] + 0.00020745 prot_P07099 [extracellular] → 15-epi-lipoxin A4 [cytosol]
   Genes: EPHX1

337. (reversible) (No1) (HMR_1002_REVNo1)
   15-epi-lipoxin A4 [cytosol] + 0.00020745 prot_P07099 [extracellular] → (5S,6S)-epoxy-(15R)-hydroxy-ETE [cytosol] + H2O [cytosol]
   Genes: EPHX1

338. (No1) (HMR_1006No1)
   (5S,6S)-epoxy-(15R)-hydroxy-ETE [cytosol] + H2O [cytosol] + 0.00020745 prot_P07099 [extracellular] → 15-epi-lipoxin B4 [cytosol]
   Genes: EPHX1

339. (reversible) (No1) (HMR_1006_REVNo1)
   15-epi-lipoxin B4 [cytosol] + 0.00020745 prot_P07099 [extracellular] → (5S,6S)-epoxy-(15R)-hydroxy-ETE [cytosol] + H2O [cytosol]
   Genes: EPHX1

340. (No2) (HMR_0995No2)
   5.2659e-08 prot_P23219 [extracellular] + pmet_HMR_0995 [cytosol] → 15(R)-HETE [cytosol] + H2O [cytosol] + NADP+ [cytosol]
   Genes: PTGS1

341. (arm) (arm_HMR_0997)
   arachidonate + H+ + NADPH + O2 → pmet_HMR_0997  (endoplasmic reticulum)
   Genes: PTGS2 or PTGS1

342. (No1) (HMR_0997No1)
   5.2659e-08 prot_P35354 [extracellular] + pmet_HMR_0997 [endoplasmic reticulum] → 15(R)-HETE [endoplasmic reticulum] + H2O [endoplasmic reticulum] + NADP+ [endoplasmic reticulum]
   Genes: PTGS2

343. (No1) (HMR_1000No1)
   15(R)-HETE [endoplasmic reticulum] + O2 [endoplasmic reticulum] + 0.034722 prot_P09917 [extracellular] → (5S,6S)-epoxy-(15R)-hydroxy-ETE [endoplasmic reticulum] + H2O [endoplasmic reticulum]
   Genes: ALOX5

344. (No1) (HMR_1004No1)
   (5S,6S)-epoxy-(15R)-hydroxy-ETE [endoplasmic reticulum] + H2O [endoplasmic reticulum] + 0.00020745 prot_P07099 [extracellular] → 15-epi-lipoxin A4 [endoplasmic reticulum]
   Genes: EPHX1

345. (reversible) (No1) (HMR_1004_REVNo1)
   15-epi-lipoxin A4 [endoplasmic reticulum] + 0.00020745 prot_P07099 [extracellular] → (5S,6S)-epoxy-(15R)-hydroxy-ETE [endoplasmic reticulum] + H2O [endoplasmic reticulum]
   Genes: EPHX1

346. (No1) (HMR_1008No1)
   (5S,6S)-epoxy-(15R)-hydroxy-ETE [endoplasmic reticulum] + H2O [endoplasmic reticulum] + 0.00020745 prot_P07099 [extracellular] → 15-epi-lipoxin B4 [endoplasmic reticulum]
   Genes: EPHX1

347. (reversible) (No1) (HMR_1008_REVNo1)
   15-epi-lipoxin B4 [endoplasmic reticulum] + 0.00020745 prot_P07099 [extracellular] → (5S,6S)-epoxy-(15R)-hydroxy-ETE [endoplasmic reticulum] + H2O [endoplasmic reticulum]
   Genes: EPHX1

348. (No2) (HMR_0997No2)
   5.2659e-08 prot_P23219 [extracellular] + pmet_HMR_0997 [endoplasmic reticulum] → 15(R)-HETE [endoplasmic reticulum] + H2O [endoplasmic reticulum] + NADP+ [endoplasmic reticulum]
   Genes: PTGS1

349. (No1) (HMR_1013No1)
   14,15-DiHETE [cytosol] + 2 H+ [cytosol] + O2 [cytosol] + 0.034722 prot_P09917 [extracellular] → H2O [cytosol] + lipoxin B4 [cytosol]
   Genes: ALOX5

350. (reversible) (No1) (HMR_1020_REVNo1)
   lipoxin B4 [cytosol] + 0.00020745 prot_P07099 [extracellular] → 5,6-epoxytetraene [cytosol] + H2O [cytosol]
   Genes: EPHX1

351. (No1) (HMR_1020No1)
   5,6-epoxytetraene [cytosol] + H2O [cytosol] + 0.00020745 prot_P07099 [extracellular] → lipoxin B4 [cytosol]
   Genes: EPHX1

352. (No1) (HMR_1025No1)
   5,6-epoxytetraene [cytosol] + H2O [cytosol] + 0.00020745 prot_P07099 [extracellular] → lipoxin A4 [cytosol]
   Genes: EPHX1

353. (reversible) (No1) (HMR_1025_REVNo1)
   lipoxin A4 [cytosol] + 0.00020745 prot_P07099 [extracellular] → 5,6-epoxytetraene [cytosol] + H2O [cytosol]
   Genes: EPHX1

354. (arm) (arm_HMR_3015)
   arachidonyl-CoA + H2O → pmet_HMR_3015  (peroxisome)
   Genes: ACOT7 or ACOT2 or PPT1 or ACOT1 or PPT2 or EGFL8

355. (No1) (HMR_3015No1)
   8.4175e-07 prot_O00154 [extracellular] + pmet_HMR_3015 [peroxisome] → arachidonate [peroxisome] + CoA [peroxisome] + H+ [peroxisome]
   Genes: ACOT7

356. (No1) (HMR_0987No1)
   arachidonate [peroxisome] + O2 [peroxisome] + 6.0386e-06 prot_P16050 [extracellular] → 15(S)-HPETE [peroxisome]
   Genes: ALOX15

357. (No1) (HMR_1018No1)
   15(S)-HPETE [peroxisome] + O2 [peroxisome] + 0.034722 prot_P09917 [extracellular] → 5,6-epoxytetraene [peroxisome] + H2O2 [peroxisome]
   Genes: ALOX5

358. (No1) (HMR_1023No1)
   5,6-epoxytetraene [peroxisome] + H2O [peroxisome] + 0.00020745 prot_P07099 [extracellular] → lipoxin B4 [peroxisome]
   Genes: EPHX1

359. (reversible) (No1) (HMR_1023_REVNo1)
   lipoxin B4 [peroxisome] + 0.00020745 prot_P07099 [extracellular] → 5,6-epoxytetraene [peroxisome] + H2O [peroxisome]
   Genes: EPHX1

360. (No1) (HMR_1028No1)
   5,6-epoxytetraene [peroxisome] + H2O [peroxisome] + 0.00020745 prot_P07099 [extracellular] → lipoxin A4 [peroxisome]
   Genes: EPHX1

361. (reversible) (No1) (HMR_1028_REVNo1)
   lipoxin A4 [peroxisome] + 0.00020745 prot_P07099 [extracellular] → 5,6-epoxytetraene [peroxisome] + H2O [peroxisome]
   Genes: EPHX1

362. (arm) (arm_HMR_0996)
   arachidonate + H+ + NADPH + O2 → pmet_HMR_0996  (peroxisome)
   Genes: PTGS2 or PTGS1

363. (No1) (HMR_0996No1)
   5.2659e-08 prot_P35354 [extracellular] + pmet_HMR_0996 [peroxisome] → 15(R)-HETE [peroxisome] + H2O [peroxisome] + NADP+ [peroxisome]
   Genes: PTGS2

364. (No1) (HMR_0999No1)
   15(R)-HETE [peroxisome] + O2 [peroxisome] + 0.034722 prot_P09917 [extracellular] → (5S,6S)-epoxy-(15R)-hydroxy-ETE [peroxisome] + H2O [peroxisome]
   Genes: ALOX5

365. (No1) (HMR_1003No1)
   (5S,6S)-epoxy-(15R)-hydroxy-ETE [peroxisome] + H2O [peroxisome] + 0.00020745 prot_P07099 [extracellular] → 15-epi-lipoxin A4 [peroxisome]
   Genes: EPHX1

366. (reversible) (No1) (HMR_1003_REVNo1)
   15-epi-lipoxin A4 [peroxisome] + 0.00020745 prot_P07099 [extracellular] → (5S,6S)-epoxy-(15R)-hydroxy-ETE [peroxisome] + H2O [peroxisome]
   Genes: EPHX1

367. (No1) (HMR_1007No1)
   (5S,6S)-epoxy-(15R)-hydroxy-ETE [peroxisome] + H2O [peroxisome] + 0.00020745 prot_P07099 [extracellular] → 15-epi-lipoxin B4 [peroxisome]
   Genes: EPHX1

368. (reversible) (No1) (HMR_1007_REVNo1)
   15-epi-lipoxin B4 [peroxisome] + 0.00020745 prot_P07099 [extracellular] → (5S,6S)-epoxy-(15R)-hydroxy-ETE [peroxisome] + H2O [peroxisome]
   Genes: EPHX1

369. (No2) (HMR_0996No2)
   5.2659e-08 prot_P23219 [extracellular] + pmet_HMR_0996 [peroxisome] → 15(R)-HETE [peroxisome] + H2O [peroxisome] + NADP+ [peroxisome]
   Genes: PTGS1

370. (No2) (HMR_3015No2)
   8.4175e-07 prot_P49753 [extracellular] + pmet_HMR_3015 [peroxisome] → arachidonate [peroxisome] + CoA [peroxisome] + H+ [peroxisome]
   Genes: ACOT2

371. (No3) (HMR_3015No3)
   2.442e-05 prot_P50897 [extracellular] + pmet_HMR_3015 [peroxisome] → arachidonate [peroxisome] + CoA [peroxisome] + H+ [peroxisome]
   Genes: PPT1

372. (No4) (HMR_3015No4)
   8.4175e-07 prot_Q86TX2 [extracellular] + pmet_HMR_3015 [peroxisome] → arachidonate [peroxisome] + CoA [peroxisome] + H+ [peroxisome]
   Genes: ACOT1

373. (No5) (HMR_3015No5)
   1.5964e-07 prot_Q9UMR5 [extracellular] + pmet_HMR_3015 [peroxisome] → arachidonate [peroxisome] + CoA [peroxisome] + H+ [peroxisome]
   Genes: PPT2

374. HMR 0979 (HMR_0979)
   5-oxo-12-HETE → 5-oxo-6-trans-LTB4  (cytosol)

375. (reversible) (HMR_0979_REV)
   5-oxo-6-trans-LTB4 → 5-oxo-12-HETE  (cytosol)

376. (reversible) (arm) (arm_HMR_0980_REV)
   5-oxo-12-HETE + H+ + NADPH → pmet_HMR_0980_REV  (cytosol)
   Genes: DHRS4 or CBR1

377. (reversible) (No1) (HMR_0980_REVNo1)
   1.5518e-06 prot_Q9BTZ2 [extracellular] + pmet_HMR_0980_REV [cytosol] → 5,12-DiHETE [cytosol] + NADP+ [cytosol]
   Genes: DHRS4

378. (arm) (arm_HMR_0980)
   5,12-DiHETE + NADP+ → pmet_HMR_0980  (cytosol)
   Genes: DHRS4 or CBR1

379. (No1) (HMR_0980No1)
   1.1431e-06 prot_Q9BTZ2 [extracellular] + pmet_HMR_0980 [cytosol] → 5-oxo-12-HETE [cytosol] + H+ [cytosol] + NADPH [cytosol]
   Genes: DHRS4

380. Carbonyl Reductase (NADPH) (reversible) (No1) (RE3470C_REVNo1)
   5-oxo-12-HETE [cytosol] + H+ [cytosol] + NADPH [cytosol] + 1.5518e-06 prot_P16152 [extracellular] → leukotriene B4 [cytosol] + NADP+ [cytosol]
   Genes: CBR1

381. Carbonyl Reductase (NADPH) (No1) (RE3470CNo1)
   leukotriene B4 [cytosol] + NADP+ [cytosol] + 1.1431e-06 prot_P16152 [extracellular] → 5-oxo-12-HETE [cytosol] + H+ [cytosol] + NADPH [cytosol]
   Genes: CBR1

382. (No2) (HMR_0980No2)
   1.1431e-06 prot_P16152 [extracellular] + pmet_HMR_0980 [cytosol] → 5-oxo-12-HETE [cytosol] + H+ [cytosol] + NADPH [cytosol]
   Genes: CBR1

383. (reversible) (No2) (HMR_0980_REVNo2)
   1.5518e-06 prot_P16152 [extracellular] + pmet_HMR_0980_REV [cytosol] → 5,12-DiHETE [cytosol] + NADP+ [cytosol]
   Genes: CBR1

384. (arm) (arm_HMR_0991)
   15(S)-HPETE → pmet_HMR_0991  (cytosol)
   Genes: CYP2D6 or CYP3A5 or CYP1B1 or CYP2S1 or CYP4F12 or CYP2B6

385. (No1) (HMR_0991No1)
   2.2694e-06 prot_P10635 [extracellular] + pmet_HMR_0991 [cytosol] → 15H-11,12-EETA [cytosol]
   Genes: CYP2D6

386. (reversible) (arm) (arm_HMR_0991_REV)
   15H-11,12-EETA → pmet_HMR_0991_REV  (cytosol)
   Genes: CYP2D6 or CYP3A5 or CYP1B1 or CYP2S1 or CYP4F12 or CYP2B6

387. (reversible) (No1) (HMR_0991_REVNo1)
   2.2694e-06 prot_P10635 [extracellular] + pmet_HMR_0991_REV [cytosol] → 15(S)-HPETE [cytosol]
   Genes: CYP2D6

388. (No1) (HMR_1015No1)
   15(S)-HPETE [cytosol] + O2 [cytosol] + 0.034722 prot_P09917 [extracellular] → 5,6-epoxytetraene [cytosol] + H2O2 [cytosol]
   Genes: ALOX5

389. (reversible) (arm) (arm_HMR_0993_REV)
   15(S)-HPETE → pmet_HMR_0993_REV  (cytosol)
   Genes: CYP2D6 or CYP3A5 or CYP1B1 or CYP2S1 or CYP4F12 or CYP2B6

390. (reversible) (No1) (HMR_0993_REVNo1)
   2.2694e-06 prot_P10635 [extracellular] + pmet_HMR_0993_REV [cytosol] → 11h-14,15-EETA [cytosol]
   Genes: CYP2D6

391. (arm) (arm_HMR_0993)
   11h-14,15-EETA → pmet_HMR_0993  (cytosol)
   Genes: CYP2D6 or CYP3A5 or CYP1B1 or CYP2S1 or CYP4F12 or CYP2B6

392. (No1) (HMR_0993No1)
   2.2694e-06 prot_P10635 [extracellular] + pmet_HMR_0993 [cytosol] → 15(S)-HPETE [cytosol]
   Genes: CYP2D6

393. (No2) (HMR_0993No2)
   2.2694e-06 prot_P20815 [extracellular] + pmet_HMR_0993 [cytosol] → 15(S)-HPETE [cytosol]
   Genes: CYP3A5

394. (No3) (HMR_0993No3)
   2.2694e-06 prot_Q16678 [extracellular] + pmet_HMR_0993 [cytosol] → 15(S)-HPETE [cytosol]
   Genes: CYP1B1

395. (No4) (HMR_0993No4)
   2.2694e-06 prot_Q96SQ9 [extracellular] + pmet_HMR_0993 [cytosol] → 15(S)-HPETE [cytosol]
   Genes: CYP2S1

396. (No5) (HMR_0993No5)
   2.2694e-06 prot_Q9HCS2 [extracellular] + pmet_HMR_0993 [cytosol] → 15(S)-HPETE [cytosol]
   Genes: CYP4F12

397. (No6) (HMR_0993No6)
   6.5669e-06 prot_P20813 [extracellular] + pmet_HMR_0993 [cytosol] → 15(S)-HPETE [cytosol]
   Genes: CYP2B6

398. (reversible) (arm) (arm_HMR_0994_REV)
   11h-14,15-EETA + H2O → pmet_HMR_0994_REV  (cytosol)
   Genes: CYP2D6 or CYP3A5 or CYP1B1 or CYP2S1 or CYP4F12 or CYP2B6

399. (reversible) (No1) (HMR_0994_REVNo1)
   2.2694e-06 prot_P10635 [extracellular] + pmet_HMR_0994_REV [cytosol] → 11,14,15-THETA [cytosol]
   Genes: CYP2D6

400. (arm) (arm_HMR_0994)
   11,14,15-THETA → pmet_HMR_0994  (cytosol)
   Genes: CYP2D6 or CYP3A5 or CYP1B1 or CYP2S1 or CYP4F12 or CYP2B6

401. (No1) (HMR_0994No1)
   2.2694e-06 prot_P10635 [extracellular] + pmet_HMR_0994 [cytosol] → 11h-14,15-EETA [cytosol] + H2O [cytosol]
   Genes: CYP2D6

402. (No2) (HMR_0994No2)
   2.2694e-06 prot_P20815 [extracellular] + pmet_HMR_0994 [cytosol] → 11h-14,15-EETA [cytosol] + H2O [cytosol]
   Genes: CYP3A5

403. (No3) (HMR_0994No3)
   2.2694e-06 prot_Q16678 [extracellular] + pmet_HMR_0994 [cytosol] → 11h-14,15-EETA [cytosol] + H2O [cytosol]
   Genes: CYP1B1

404. (No4) (HMR_0994No4)
   2.2694e-06 prot_Q96SQ9 [extracellular] + pmet_HMR_0994 [cytosol] → 11h-14,15-EETA [cytosol] + H2O [cytosol]
   Genes: CYP2S1

405. (No5) (HMR_0994No5)
   2.2694e-06 prot_Q9HCS2 [extracellular] + pmet_HMR_0994 [cytosol] → 11h-14,15-EETA [cytosol] + H2O [cytosol]
   Genes: CYP4F12

406. (No6) (HMR_0994No6)
   6.5669e-06 prot_P20813 [extracellular] + pmet_HMR_0994 [cytosol] → 11h-14,15-EETA [cytosol] + H2O [cytosol]
   Genes: CYP2B6

407. (reversible) (No2) (HMR_0994_REVNo2)
   2.2694e-06 prot_P20815 [extracellular] + pmet_HMR_0994_REV [cytosol] → 11,14,15-THETA [cytosol]
   Genes: CYP3A5

408. (reversible) (No3) (HMR_0994_REVNo3)
   2.2694e-06 prot_Q16678 [extracellular] + pmet_HMR_0994_REV [cytosol] → 11,14,15-THETA [cytosol]
   Genes: CYP1B1

409. (reversible) (No4) (HMR_0994_REVNo4)
   2.2694e-06 prot_Q96SQ9 [extracellular] + pmet_HMR_0994_REV [cytosol] → 11,14,15-THETA [cytosol]
   Genes: CYP2S1

410. (reversible) (No5) (HMR_0994_REVNo5)
   2.2694e-06 prot_Q9HCS2 [extracellular] + pmet_HMR_0994_REV [cytosol] → 11,14,15-THETA [cytosol]
   Genes: CYP4F12

411. (reversible) (No6) (HMR_0994_REVNo6)
   6.5669e-06 prot_P20813 [extracellular] + pmet_HMR_0994_REV [cytosol] → 11,14,15-THETA [cytosol]
   Genes: CYP2B6

412. (reversible) (No2) (HMR_0993_REVNo2)
   2.2694e-06 prot_P20815 [extracellular] + pmet_HMR_0993_REV [cytosol] → 11h-14,15-EETA [cytosol]
   Genes: CYP3A5

413. (reversible) (No3) (HMR_0993_REVNo3)
   2.2694e-06 prot_Q16678 [extracellular] + pmet_HMR_0993_REV [cytosol] → 11h-14,15-EETA [cytosol]
   Genes: CYP1B1

414. (reversible) (No4) (HMR_0993_REVNo4)
   2.2694e-06 prot_Q96SQ9 [extracellular] + pmet_HMR_0993_REV [cytosol] → 11h-14,15-EETA [cytosol]
   Genes: CYP2S1

415. (reversible) (No5) (HMR_0993_REVNo5)
   2.2694e-06 prot_Q9HCS2 [extracellular] + pmet_HMR_0993_REV [cytosol] → 11h-14,15-EETA [cytosol]
   Genes: CYP4F12

416. (reversible) (No6) (HMR_0993_REVNo6)
   6.5669e-06 prot_P20813 [extracellular] + pmet_HMR_0993_REV [cytosol] → 11h-14,15-EETA [cytosol]
   Genes: CYP2B6

417. (reversible) (No2) (HMR_0991_REVNo2)
   2.2694e-06 prot_P20815 [extracellular] + pmet_HMR_0991_REV [cytosol] → 15(S)-HPETE [cytosol]
   Genes: CYP3A5

418. (reversible) (No3) (HMR_0991_REVNo3)
   2.2694e-06 prot_Q16678 [extracellular] + pmet_HMR_0991_REV [cytosol] → 15(S)-HPETE [cytosol]
   Genes: CYP1B1

419. (reversible) (No4) (HMR_0991_REVNo4)
   2.2694e-06 prot_Q96SQ9 [extracellular] + pmet_HMR_0991_REV [cytosol] → 15(S)-HPETE [cytosol]
   Genes: CYP2S1

420. (reversible) (No5) (HMR_0991_REVNo5)
   2.2694e-06 prot_Q9HCS2 [extracellular] + pmet_HMR_0991_REV [cytosol] → 15(S)-HPETE [cytosol]
   Genes: CYP4F12

421. (reversible) (No6) (HMR_0991_REVNo6)
   6.5669e-06 prot_P20813 [extracellular] + pmet_HMR_0991_REV [cytosol] → 15(S)-HPETE [cytosol]
   Genes: CYP2B6

422. (reversible) (arm) (arm_HMR_0992_REV)
   15H-11,12-EETA + H2O → pmet_HMR_0992_REV  (cytosol)
   Genes: CYP2D6 or CYP3A5 or CYP1B1 or CYP2S1 or CYP4F12 or CYP2B6

423. (reversible) (No1) (HMR_0992_REVNo1)
   2.2694e-06 prot_P10635 [extracellular] + pmet_HMR_0992_REV [cytosol] → 11,12,15-THETA [cytosol]
   Genes: CYP2D6

424. (arm) (arm_HMR_0992)
   11,12,15-THETA → pmet_HMR_0992  (cytosol)
   Genes: CYP2D6 or CYP3A5 or CYP1B1 or CYP2S1 or CYP4F12 or CYP2B6

425. (No1) (HMR_0992No1)
   2.2694e-06 prot_P10635 [extracellular] + pmet_HMR_0992 [cytosol] → 15H-11,12-EETA [cytosol] + H2O [cytosol]
   Genes: CYP2D6

426. (No2) (HMR_0992No2)
   2.2694e-06 prot_P20815 [extracellular] + pmet_HMR_0992 [cytosol] → 15H-11,12-EETA [cytosol] + H2O [cytosol]
   Genes: CYP3A5

427. (No3) (HMR_0992No3)
   2.2694e-06 prot_Q16678 [extracellular] + pmet_HMR_0992 [cytosol] → 15H-11,12-EETA [cytosol] + H2O [cytosol]
   Genes: CYP1B1

428. (No4) (HMR_0992No4)
   2.2694e-06 prot_Q96SQ9 [extracellular] + pmet_HMR_0992 [cytosol] → 15H-11,12-EETA [cytosol] + H2O [cytosol]
   Genes: CYP2S1

429. (No5) (HMR_0992No5)
   2.2694e-06 prot_Q9HCS2 [extracellular] + pmet_HMR_0992 [cytosol] → 15H-11,12-EETA [cytosol] + H2O [cytosol]
   Genes: CYP4F12

430. (No6) (HMR_0992No6)
   6.5669e-06 prot_P20813 [extracellular] + pmet_HMR_0992 [cytosol] → 15H-11,12-EETA [cytosol] + H2O [cytosol]
   Genes: CYP2B6

431. (reversible) (No2) (HMR_0992_REVNo2)
   2.2694e-06 prot_P20815 [extracellular] + pmet_HMR_0992_REV [cytosol] → 11,12,15-THETA [cytosol]
   Genes: CYP3A5

432. (reversible) (No3) (HMR_0992_REVNo3)
   2.2694e-06 prot_Q16678 [extracellular] + pmet_HMR_0992_REV [cytosol] → 11,12,15-THETA [cytosol]
   Genes: CYP1B1

433. (reversible) (No4) (HMR_0992_REVNo4)
   2.2694e-06 prot_Q96SQ9 [extracellular] + pmet_HMR_0992_REV [cytosol] → 11,12,15-THETA [cytosol]
   Genes: CYP2S1

434. (reversible) (No5) (HMR_0992_REVNo5)
   2.2694e-06 prot_Q9HCS2 [extracellular] + pmet_HMR_0992_REV [cytosol] → 11,12,15-THETA [cytosol]
   Genes: CYP4F12

435. (reversible) (No6) (HMR_0992_REVNo6)
   6.5669e-06 prot_P20813 [extracellular] + pmet_HMR_0992_REV [cytosol] → 11,12,15-THETA [cytosol]
   Genes: CYP2B6

436. (No2) (HMR_0991No2)
   2.2694e-06 prot_P20815 [extracellular] + pmet_HMR_0991 [cytosol] → 15H-11,12-EETA [cytosol]
   Genes: CYP3A5

437. (No3) (HMR_0991No3)
   2.2694e-06 prot_Q16678 [extracellular] + pmet_HMR_0991 [cytosol] → 15H-11,12-EETA [cytosol]
   Genes: CYP1B1

438. (No4) (HMR_0991No4)
   2.2694e-06 prot_Q96SQ9 [extracellular] + pmet_HMR_0991 [cytosol] → 15H-11,12-EETA [cytosol]
   Genes: CYP2S1

439. (No5) (HMR_0991No5)
   2.2694e-06 prot_Q9HCS2 [extracellular] + pmet_HMR_0991 [cytosol] → 15H-11,12-EETA [cytosol]
   Genes: CYP4F12

440. (No6) (HMR_0991No6)
   6.5669e-06 prot_P20813 [extracellular] + pmet_HMR_0991 [cytosol] → 15H-11,12-EETA [cytosol]
   Genes: CYP2B6

441. (No1) (HMR_1037No1)
   12(S)-HPETE [cytosol] + 2 GSH [cytosol] + 6.0386e-06 prot_P18054 [extracellular] → 12(S)-HETE [cytosol] + GSSG [cytosol] + H2O [cytosol]
   Genes: ALOX12

442. (arm) (arm_HMR_1074)
   12(S)-HETE + H+ + NADH → pmet_HMR_1074  (cytosol)
   Genes: PTGR1 or HSD17B12

443. (No1) (HMR_1074No1)
   pmet_HMR_1074 [cytosol] + 3.7037e-06 prot_Q14914 [extracellular] → 12-hetre [cytosol] + NAD+ [cytosol]
   Genes: PTGR1

444. (reversible) (arm) (arm_HMR_1074_REV)
   12-hetre + NAD+ → pmet_HMR_1074_REV  (cytosol)
   Genes: PTGR1 or HSD17B12

445. (reversible) (No1) (HMR_1074_REVNo1)
   0.00057249 prot_Q14914 [extracellular] + pmet_HMR_1074_REV [cytosol] → 12(S)-HETE [cytosol] + H+ [cytosol] + NADH [cytosol]
   Genes: PTGR1

446. (No1) (HMR_1075No1)
   12(S)-HETE [cytosol] + 2 H+ [cytosol] + O2 [cytosol] + 0.034722 prot_P09917 [extracellular] → H2O [cytosol] + leukotriene B4 [cytosol]
   Genes: ALOX5

447. (reversible) (No2) (HMR_1074_REVNo2)
   4.7893e-05 prot_Q53GQ0 [extracellular] + pmet_HMR_1074_REV [cytosol] → 12(S)-HETE [cytosol] + H+ [cytosol] + NADH [cytosol]
   Genes: HSD17B12

448. (No2) (HMR_1074No2)
   4.7893e-05 prot_Q53GQ0 [extracellular] + pmet_HMR_1074 [cytosol] → 12-hetre [cytosol] + NAD+ [cytosol]
   Genes: HSD17B12

449. (arm) (arm_HMR_1043)
   12(S)-HPETE → pmet_HMR_1043  (cytosol)
   Genes: PRDX6 or GPX8 or GPX4 or GPX2 or GPX3 or GPX1

450. (No1) (HMR_1043No1)
   1.3275e-08 prot_P30041 [extracellular] + pmet_HMR_1043 [cytosol] → hepoxilin A3 [cytosol]
   Genes: PRDX6

451. (arm) (arm_HMR_1050)
   GSH + hepoxilin A3 → pmet_HMR_1050  (cytosol)
   Genes: MGST1 or GSTO2 or GSTP1 or MGST2 or GSTZ1 or MGST3 or GSTO1 or GSTA4 or GSTK1

452. (No1) (HMR_1050No1)
   2.0276e-07 prot_P10620 [extracellular] + pmet_HMR_1050 [cytosol] → hepoxilin A3-c [cytosol]
   Genes: MGST1

453. (reversible) (arm) (arm_HMR_1050_REV)
   hepoxilin A3-c → pmet_HMR_1050_REV  (cytosol)
   Genes: MGST1 or GSTO2 or GSTP1 or MGST2 or GSTZ1 or MGST3 or GSTO1 or GSTA4 or GSTK1

454. (reversible) (No1) (HMR_1050_REVNo1)
   2.8935e-08 prot_P10620 [extracellular] + pmet_HMR_1050_REV [cytosol] → GSH [cytosol] + hepoxilin A3 [cytosol]
   Genes: MGST1

455. (No1) (HMR_1055No1)
   H2O [cytosol] + hepoxilin A3 [cytosol] + 0.00020745 prot_P07099 [extracellular] → trioxilin A3 [cytosol]
   Genes: EPHX1

456. (reversible) (No1) (HMR_1055_REVNo1)
   trioxilin A3 [cytosol] + 0.00020745 prot_P07099 [extracellular] → H2O [cytosol] + hepoxilin A3 [cytosol]
   Genes: EPHX1

457. (reversible) (arm) (arm_HMR_1043_REV)
   hepoxilin A3 → pmet_HMR_1043_REV  (cytosol)
   Genes: PRDX6 or GPX8 or GPX4 or GPX2 or GPX3 or GPX1

458. (reversible) (No1) (HMR_1043_REVNo1)
   1.3275e-08 prot_P30041 [extracellular] + pmet_HMR_1043_REV [cytosol] → 12(S)-HPETE [cytosol]
   Genes: PRDX6

459. (reversible) (No2) (HMR_1043_REVNo2)
   4.1459e-07 prot_Q8TED1 [extracellular] + pmet_HMR_1043_REV [cytosol] → 12(S)-HPETE [cytosol]
   Genes: GPX8

460. (reversible) (No3) (HMR_1043_REVNo3)
   3.0525e-06 prot_P36969 [extracellular] + pmet_HMR_1043_REV [cytosol] → 12(S)-HPETE [cytosol]
   Genes: GPX4

461. (reversible) (No4) (HMR_1043_REVNo4)
   4.1459e-07 prot_P18283 [extracellular] + pmet_HMR_1043_REV [cytosol] → 12(S)-HPETE [cytosol]
   Genes: GPX2

462. (reversible) (No5) (HMR_1043_REVNo5)
   4.1459e-07 prot_P22352 [extracellular] + pmet_HMR_1043_REV [cytosol] → 12(S)-HPETE [cytosol]
   Genes: GPX3

463. (reversible) (No6) (HMR_1043_REVNo6)
   4.1459e-07 prot_P07203 [extracellular] + pmet_HMR_1043_REV [cytosol] → 12(S)-HPETE [cytosol]
   Genes: GPX1

464. (reversible) (No2) (HMR_1050_REVNo2)
   2.8935e-08 prot_Q9H4Y5 [extracellular] + pmet_HMR_1050_REV [cytosol] → GSH [cytosol] + hepoxilin A3 [cytosol]
   Genes: GSTO2

465. (reversible) (No3) (HMR_1050_REVNo3)
   2.8935e-08 prot_P09211 [extracellular] + pmet_HMR_1050_REV [cytosol] → GSH [cytosol] + hepoxilin A3 [cytosol]
   Genes: GSTP1

466. (reversible) (No4) (HMR_1050_REVNo4)
   2.8935e-08 prot_Q99735 [extracellular] + pmet_HMR_1050_REV [cytosol] → GSH [cytosol] + hepoxilin A3 [cytosol]
   Genes: MGST2

467. (reversible) (No5) (HMR_1050_REVNo5)
   2.8935e-08 prot_O43708 [extracellular] + pmet_HMR_1050_REV [cytosol] → GSH [cytosol] + hepoxilin A3 [cytosol]
   Genes: GSTZ1

468. (reversible) (No6) (HMR_1050_REVNo6)
   2.8935e-08 prot_O14880 [extracellular] + pmet_HMR_1050_REV [cytosol] → GSH [cytosol] + hepoxilin A3 [cytosol]
   Genes: MGST3

469. (reversible) (No7) (HMR_1050_REVNo7)
   2.8935e-08 prot_P78417 [extracellular] + pmet_HMR_1050_REV [cytosol] → GSH [cytosol] + hepoxilin A3 [cytosol]
   Genes: GSTO1

470. (reversible) (No8) (HMR_1050_REVNo8)
   2.8935e-08 prot_O15217 [extracellular] + pmet_HMR_1050_REV [cytosol] → GSH [cytosol] + hepoxilin A3 [cytosol]
   Genes: GSTA4

471. (reversible) (No9) (HMR_1050_REVNo9)
   2.8935e-08 prot_Q9Y2Q3 [extracellular] + pmet_HMR_1050_REV [cytosol] → GSH [cytosol] + hepoxilin A3 [cytosol]
   Genes: GSTK1

472. (No2) (HMR_1050No2)
   2.0276e-07 prot_Q9H4Y5 [extracellular] + pmet_HMR_1050 [cytosol] → hepoxilin A3-c [cytosol]
   Genes: GSTO2

473. (No3) (HMR_1050No3)
   2.0276e-07 prot_P09211 [extracellular] + pmet_HMR_1050 [cytosol] → hepoxilin A3-c [cytosol]
   Genes: GSTP1

474. (No4) (HMR_1050No4)
   2.0276e-07 prot_Q99735 [extracellular] + pmet_HMR_1050 [cytosol] → hepoxilin A3-c [cytosol]
   Genes: MGST2

475. (No5) (HMR_1050No5)
   2.0276e-07 prot_O43708 [extracellular] + pmet_HMR_1050 [cytosol] → hepoxilin A3-c [cytosol]
   Genes: GSTZ1

476. (No6) (HMR_1050No6)
   2.0276e-07 prot_O14880 [extracellular] + pmet_HMR_1050 [cytosol] → hepoxilin A3-c [cytosol]
   Genes: MGST3

477. (No7) (HMR_1050No7)
   2.0276e-07 prot_P78417 [extracellular] + pmet_HMR_1050 [cytosol] → hepoxilin A3-c [cytosol]
   Genes: GSTO1

478. (No8) (HMR_1050No8)
   2.0276e-07 prot_O15217 [extracellular] + pmet_HMR_1050 [cytosol] → hepoxilin A3-c [cytosol]
   Genes: GSTA4

479. (No9) (HMR_1050No9)
   2.0276e-07 prot_Q9Y2Q3 [extracellular] + pmet_HMR_1050 [cytosol] → hepoxilin A3-c [cytosol]
   Genes: GSTK1

480. (No2) (HMR_1043No2)
   4.1459e-07 prot_Q8TED1 [extracellular] + pmet_HMR_1043 [cytosol] → hepoxilin A3 [cytosol]
   Genes: GPX8

481. (No3) (HMR_1043No3)
   3.0525e-06 prot_P36969 [extracellular] + pmet_HMR_1043 [cytosol] → hepoxilin A3 [cytosol]
   Genes: GPX4

482. (No4) (HMR_1043No4)
   4.1459e-07 prot_P18283 [extracellular] + pmet_HMR_1043 [cytosol] → hepoxilin A3 [cytosol]
   Genes: GPX2

483. (No5) (HMR_1043No5)
   4.1459e-07 prot_P22352 [extracellular] + pmet_HMR_1043 [cytosol] → hepoxilin A3 [cytosol]
   Genes: GPX3

484. (No6) (HMR_1043No6)
   4.1459e-07 prot_P07203 [extracellular] + pmet_HMR_1043 [cytosol] → hepoxilin A3 [cytosol]
   Genes: GPX1

485. (arm) (arm_HMR_1045)
   12(S)-HPETE → pmet_HMR_1045  (extracellular)
   Genes: PRDX6 or GPX8 or GPX4 or GPX2 or GPX3 or GPX1

486. (No1) (HMR_1045No1)
   1.3275e-08 prot_P30041 + pmet_HMR_1045 → hepoxilin A3  (extracellular)
   Genes: PRDX6

487. (reversible) (arm) (arm_HMR_1045_REV)
   hepoxilin A3 → pmet_HMR_1045_REV  (extracellular)
   Genes: PRDX6 or GPX8 or GPX4 or GPX2 or GPX3 or GPX1

488. (reversible) (No1) (HMR_1045_REVNo1)
   1.3275e-08 prot_P30041 + pmet_HMR_1045_REV → 12(S)-HPETE  (extracellular)
   Genes: PRDX6

489. (reversible) (No2) (HMR_1045_REVNo2)
   4.1459e-07 prot_Q8TED1 + pmet_HMR_1045_REV → 12(S)-HPETE  (extracellular)
   Genes: GPX8

490. (reversible) (No3) (HMR_1045_REVNo3)
   3.0525e-06 prot_P36969 + pmet_HMR_1045_REV → 12(S)-HPETE  (extracellular)
   Genes: GPX4

491. (reversible) (No4) (HMR_1045_REVNo4)
   4.1459e-07 prot_P18283 + pmet_HMR_1045_REV → 12(S)-HPETE  (extracellular)
   Genes: GPX2

492. (reversible) (No5) (HMR_1045_REVNo5)
   4.1459e-07 prot_P22352 + pmet_HMR_1045_REV → 12(S)-HPETE  (extracellular)
   Genes: GPX3

493. (reversible) (No6) (HMR_1045_REVNo6)
   4.1459e-07 prot_P07203 + pmet_HMR_1045_REV → 12(S)-HPETE  (extracellular)
   Genes: GPX1

494. (No2) (HMR_1045No2)
   4.1459e-07 prot_Q8TED1 + pmet_HMR_1045 → hepoxilin A3  (extracellular)
   Genes: GPX8

495. (No3) (HMR_1045No3)
   3.0525e-06 prot_P36969 + pmet_HMR_1045 → hepoxilin A3  (extracellular)
   Genes: GPX4

496. (No4) (HMR_1045No4)
   4.1459e-07 prot_P18283 + pmet_HMR_1045 → hepoxilin A3  (extracellular)
   Genes: GPX2

497. (No5) (HMR_1045No5)
   4.1459e-07 prot_P22352 + pmet_HMR_1045 → hepoxilin A3  (extracellular)
   Genes: GPX3

498. (No6) (HMR_1045No6)
   4.1459e-07 prot_P07203 + pmet_HMR_1045 → hepoxilin A3  (extracellular)
   Genes: GPX1

499. (arm) (arm_HMR_1048)
   12(S)-HPETE → pmet_HMR_1048  (peroxisome)
   Genes: PRDX6 or GPX8 or GPX4 or GPX2 or GPX3 or GPX1

500. (No1) (HMR_1048No1)
   1.3275e-08 prot_P30041 [extracellular] + pmet_HMR_1048 [peroxisome] → hepoxilin A3 [peroxisome]
   Genes: PRDX6

501. (arm) (arm_HMR_1054)
   GSH + hepoxilin A3 → pmet_HMR_1054  (peroxisome)
   Genes: MGST1 or GSTO2 or GSTP1 or MGST2 or GSTZ1 or MGST3 or GSTO1 or GSTA4 or GSTK1

502. (No1) (HMR_1054No1)
   2.0276e-07 prot_P10620 [extracellular] + pmet_HMR_1054 [peroxisome] → hepoxilin A3-c [peroxisome]
   Genes: MGST1

503. (reversible) (arm) (arm_HMR_1054_REV)
   hepoxilin A3-c → pmet_HMR_1054_REV  (peroxisome)
   Genes: MGST1 or GSTO2 or GSTP1 or MGST2 or GSTZ1 or MGST3 or GSTO1 or GSTA4 or GSTK1

504. (reversible) (No1) (HMR_1054_REVNo1)
   2.8935e-08 prot_P10620 [extracellular] + pmet_HMR_1054_REV [peroxisome] → GSH [peroxisome] + hepoxilin A3 [peroxisome]
   Genes: MGST1

505. (No1) (HMR_1058No1)
   H2O [peroxisome] + hepoxilin A3 [peroxisome] + 0.00020745 prot_P07099 [extracellular] → trioxilin A3 [peroxisome]
   Genes: EPHX1

506. (reversible) (No1) (HMR_1058_REVNo1)
   trioxilin A3 [peroxisome] + 0.00020745 prot_P07099 [extracellular] → H2O [peroxisome] + hepoxilin A3 [peroxisome]
   Genes: EPHX1

507. (reversible) (arm) (arm_HMR_1048_REV)
   hepoxilin A3 → pmet_HMR_1048_REV  (peroxisome)
   Genes: PRDX6 or GPX8 or GPX4 or GPX2 or GPX3 or GPX1

508. (reversible) (No1) (HMR_1048_REVNo1)
   1.3275e-08 prot_P30041 [extracellular] + pmet_HMR_1048_REV [peroxisome] → 12(S)-HPETE [peroxisome]
   Genes: PRDX6

509. (reversible) (No2) (HMR_1048_REVNo2)
   4.1459e-07 prot_Q8TED1 [extracellular] + pmet_HMR_1048_REV [peroxisome] → 12(S)-HPETE [peroxisome]
   Genes: GPX8

510. (reversible) (No3) (HMR_1048_REVNo3)
   3.0525e-06 prot_P36969 [extracellular] + pmet_HMR_1048_REV [peroxisome] → 12(S)-HPETE [peroxisome]
   Genes: GPX4

511. (reversible) (No4) (HMR_1048_REVNo4)
   4.1459e-07 prot_P18283 [extracellular] + pmet_HMR_1048_REV [peroxisome] → 12(S)-HPETE [peroxisome]
   Genes: GPX2

512. (reversible) (No5) (HMR_1048_REVNo5)
   4.1459e-07 prot_P22352 [extracellular] + pmet_HMR_1048_REV [peroxisome] → 12(S)-HPETE [peroxisome]
   Genes: GPX3

513. (reversible) (No6) (HMR_1048_REVNo6)
   4.1459e-07 prot_P07203 [extracellular] + pmet_HMR_1048_REV [peroxisome] → 12(S)-HPETE [peroxisome]
   Genes: GPX1

514. (reversible) (No2) (HMR_1054_REVNo2)
   2.8935e-08 prot_Q9H4Y5 [extracellular] + pmet_HMR_1054_REV [peroxisome] → GSH [peroxisome] + hepoxilin A3 [peroxisome]
   Genes: GSTO2

515. (reversible) (No3) (HMR_1054_REVNo3)
   2.8935e-08 prot_P09211 [extracellular] + pmet_HMR_1054_REV [peroxisome] → GSH [peroxisome] + hepoxilin A3 [peroxisome]
   Genes: GSTP1

516. (reversible) (No4) (HMR_1054_REVNo4)
   2.8935e-08 prot_Q99735 [extracellular] + pmet_HMR_1054_REV [peroxisome] → GSH [peroxisome] + hepoxilin A3 [peroxisome]
   Genes: MGST2

517. (reversible) (No5) (HMR_1054_REVNo5)
   2.8935e-08 prot_O43708 [extracellular] + pmet_HMR_1054_REV [peroxisome] → GSH [peroxisome] + hepoxilin A3 [peroxisome]
   Genes: GSTZ1

518. (reversible) (No6) (HMR_1054_REVNo6)
   2.8935e-08 prot_O14880 [extracellular] + pmet_HMR_1054_REV [peroxisome] → GSH [peroxisome] + hepoxilin A3 [peroxisome]
   Genes: MGST3

519. (reversible) (No7) (HMR_1054_REVNo7)
   2.8935e-08 prot_P78417 [extracellular] + pmet_HMR_1054_REV [peroxisome] → GSH [peroxisome] + hepoxilin A3 [peroxisome]
   Genes: GSTO1

520. (reversible) (No8) (HMR_1054_REVNo8)
   2.8935e-08 prot_O15217 [extracellular] + pmet_HMR_1054_REV [peroxisome] → GSH [peroxisome] + hepoxilin A3 [peroxisome]
   Genes: GSTA4

521. (reversible) (No9) (HMR_1054_REVNo9)
   2.8935e-08 prot_Q9Y2Q3 [extracellular] + pmet_HMR_1054_REV [peroxisome] → GSH [peroxisome] + hepoxilin A3 [peroxisome]
   Genes: GSTK1

522. (No2) (HMR_1054No2)
   2.0276e-07 prot_Q9H4Y5 [extracellular] + pmet_HMR_1054 [peroxisome] → hepoxilin A3-c [peroxisome]
   Genes: GSTO2

523. (No3) (HMR_1054No3)
   2.0276e-07 prot_P09211 [extracellular] + pmet_HMR_1054 [peroxisome] → hepoxilin A3-c [peroxisome]
   Genes: GSTP1

524. (No4) (HMR_1054No4)
   2.0276e-07 prot_Q99735 [extracellular] + pmet_HMR_1054 [peroxisome] → hepoxilin A3-c [peroxisome]
   Genes: MGST2

525. (No5) (HMR_1054No5)
   2.0276e-07 prot_O43708 [extracellular] + pmet_HMR_1054 [peroxisome] → hepoxilin A3-c [peroxisome]
   Genes: GSTZ1

526. (No6) (HMR_1054No6)
   2.0276e-07 prot_O14880 [extracellular] + pmet_HMR_1054 [peroxisome] → hepoxilin A3-c [peroxisome]
   Genes: MGST3

527. (No7) (HMR_1054No7)
   2.0276e-07 prot_P78417 [extracellular] + pmet_HMR_1054 [peroxisome] → hepoxilin A3-c [peroxisome]
   Genes: GSTO1

528. (No8) (HMR_1054No8)
   2.0276e-07 prot_O15217 [extracellular] + pmet_HMR_1054 [peroxisome] → hepoxilin A3-c [peroxisome]
   Genes: GSTA4

529. (No9) (HMR_1054No9)
   2.0276e-07 prot_Q9Y2Q3 [extracellular] + pmet_HMR_1054 [peroxisome] → hepoxilin A3-c [peroxisome]
   Genes: GSTK1

530. (No2) (HMR_1048No2)
   4.1459e-07 prot_Q8TED1 [extracellular] + pmet_HMR_1048 [peroxisome] → hepoxilin A3 [peroxisome]
   Genes: GPX8

531. (No3) (HMR_1048No3)
   3.0525e-06 prot_P36969 [extracellular] + pmet_HMR_1048 [peroxisome] → hepoxilin A3 [peroxisome]
   Genes: GPX4

532. (No4) (HMR_1048No4)
   4.1459e-07 prot_P18283 [extracellular] + pmet_HMR_1048 [peroxisome] → hepoxilin A3 [peroxisome]
   Genes: GPX2

533. (No5) (HMR_1048No5)
   4.1459e-07 prot_P22352 [extracellular] + pmet_HMR_1048 [peroxisome] → hepoxilin A3 [peroxisome]
   Genes: GPX3

534. (No6) (HMR_1048No6)
   4.1459e-07 prot_P07203 [extracellular] + pmet_HMR_1048 [peroxisome] → hepoxilin A3 [peroxisome]
   Genes: GPX1

535. (arm) (arm_HMR_1049)
   12(S)-HPETE → pmet_HMR_1049  (endoplasmic reticulum)
   Genes: PRDX6 or GPX8 or GPX4 or GPX2 or GPX3 or GPX1

536. (No1) (HMR_1049No1)
   1.3275e-08 prot_P30041 [extracellular] + pmet_HMR_1049 [endoplasmic reticulum] → hepoxilin A3 [endoplasmic reticulum]
   Genes: PRDX6

537. (No1) (HMR_1057No1)
   H2O [endoplasmic reticulum] + hepoxilin A3 [endoplasmic reticulum] + 0.00020745 prot_P07099 [extracellular] → trioxilin A3 [endoplasmic reticulum]
   Genes: EPHX1

538. (reversible) (No1) (HMR_1057_REVNo1)
   trioxilin A3 [endoplasmic reticulum] + 0.00020745 prot_P07099 [extracellular] → H2O [endoplasmic reticulum] + hepoxilin A3 [endoplasmic reticulum]
   Genes: EPHX1

539. (reversible) (arm) (arm_HMR_1049_REV)
   hepoxilin A3 → pmet_HMR_1049_REV  (endoplasmic reticulum)
   Genes: PRDX6 or GPX8 or GPX4 or GPX2 or GPX3 or GPX1

540. (reversible) (No1) (HMR_1049_REVNo1)
   1.3275e-08 prot_P30041 [extracellular] + pmet_HMR_1049_REV [endoplasmic reticulum] → 12(S)-HPETE [endoplasmic reticulum]
   Genes: PRDX6

541. (reversible) (No2) (HMR_1049_REVNo2)
   4.1459e-07 prot_Q8TED1 [extracellular] + pmet_HMR_1049_REV [endoplasmic reticulum] → 12(S)-HPETE [endoplasmic reticulum]
   Genes: GPX8

542. (reversible) (No3) (HMR_1049_REVNo3)
   3.0525e-06 prot_P36969 [extracellular] + pmet_HMR_1049_REV [endoplasmic reticulum] → 12(S)-HPETE [endoplasmic reticulum]
   Genes: GPX4

543. (reversible) (No4) (HMR_1049_REVNo4)
   4.1459e-07 prot_P18283 [extracellular] + pmet_HMR_1049_REV [endoplasmic reticulum] → 12(S)-HPETE [endoplasmic reticulum]
   Genes: GPX2

544. (reversible) (No5) (HMR_1049_REVNo5)
   4.1459e-07 prot_P22352 [extracellular] + pmet_HMR_1049_REV [endoplasmic reticulum] → 12(S)-HPETE [endoplasmic reticulum]
   Genes: GPX3

545. (reversible) (No6) (HMR_1049_REVNo6)
   4.1459e-07 prot_P07203 [extracellular] + pmet_HMR_1049_REV [endoplasmic reticulum] → 12(S)-HPETE [endoplasmic reticulum]
   Genes: GPX1

546. (No2) (HMR_1049No2)
   4.1459e-07 prot_Q8TED1 [extracellular] + pmet_HMR_1049 [endoplasmic reticulum] → hepoxilin A3 [endoplasmic reticulum]
   Genes: GPX8

547. (No3) (HMR_1049No3)
   3.0525e-06 prot_P36969 [extracellular] + pmet_HMR_1049 [endoplasmic reticulum] → hepoxilin A3 [endoplasmic reticulum]
   Genes: GPX4

548. (No4) (HMR_1049No4)
   4.1459e-07 prot_P18283 [extracellular] + pmet_HMR_1049 [endoplasmic reticulum] → hepoxilin A3 [endoplasmic reticulum]
   Genes: GPX2

549. (No5) (HMR_1049No5)
   4.1459e-07 prot_P22352 [extracellular] + pmet_HMR_1049 [endoplasmic reticulum] → hepoxilin A3 [endoplasmic reticulum]
   Genes: GPX3

550. (No6) (HMR_1049No6)
   4.1459e-07 prot_P07203 [extracellular] + pmet_HMR_1049 [endoplasmic reticulum] → hepoxilin A3 [endoplasmic reticulum]
   Genes: GPX1